Lactobacillus helveticus H10 (Tjmoutinho/Lactobacillus), a genome-scale metabolic model of Lactobacillus helveticus H10: subsystems with one or two reactions
The model file names no subsystems; reactions are grouped by the subsystem or pathway that their identifiers have in BiGG, VMH, KEGG or MetaCyc, so a group may be only a fragment of its pathway.

1. trans-2-Methyl-5-isopropylhexa-2,5-dienal dehydrogenase, EC 1.2.1.-
   H2O + NAD + trans-2-Methyl-5-isopropylhexa-2,5-dienal ⇌ NADH + 2 H+ + trans-2-Methyl-5-isopropylhexa-2,5-dienoic acid  (cytosol)
   Genes: 767462_._3_._peg_._1422
2. cis-2-Methyl-5-isopropylhexa-2,5-dienal dehydrogenase, EC 1.2.1.-
   H2O + NAD + cis-2-Methyl-5-isopropylhexa-2,5-dienal ⇌ NADH + 2 H+ + cis-2-Methyl-5-isopropylhexa-2,5-dienoic acid  (cytosol)
   Genes: 767462_._3_._peg_._1422
Subsystem: Limonene and pinene degradation

1. S-ribosylhomocysteine lyase, EC 4.4.1.21
   S-Ribosylhomocysteine → Homocysteine + 4-5-dihydroxy-2-3-pentanedione  (cytosol)
   Genes: 767462_._3_._peg_._2139 or 767462_._3_._peg_._720
Subsystem: S-adenosyl-L-methionine cycle I

1. ATP:D-fructose-6-phosphate 1-phosphotransferase, EC 2.7.1.11
   ATP + D-fructose-6-phosphate ⇌ ADP + H+ + D-fructose-1,6-bisphosphate  (cytosol)
   Genes: 767462_._3_._peg_._1311 or (767462_._3_._peg_._2270 or 767462_._3_._peg_._2271)
2. D-fructose-1,6-bisphosphate D-glyceraldehyde-3-phosphate-lyase (glycerone-phosphate-forming), EC 4.1.2.13
   D-fructose-1,6-bisphosphate ⇌ Glycerone-phosphate + Glyceraldehyde3-phosphate  (cytosol)
   Genes: 767462_._3_._peg_._529
Subsystem: Methane metabolism

1. diphosphate phosphohydrolase, EC 3.6.1.1
   H2O + PPi → 2 Phosphate + H+  (cytosol)
   Genes: 767462_._3_._peg_._1028
Subsystem: (aminomethyl)phosphonate degradation

1. N-Acetyl-beta-alanine amidohydrolase, EC 3.5.1.21
   H2O + N-Acetyl-beta-alanine ⇌ Acetate + beta-Alanine  (cytosol)
   Genes: 767462_._3_._peg_._1818
Subsystem: beta-Alanine metabolism

1. CTP:ethanolamine-phosphate cytidylyltransferase, EC 2.7.7.14
   CTP + Ciliatine ⇌ PPi + H+ + CMPciliatine  (cytosol)
   Genes: 767462_._3_._peg_._631
Subsystem: Phosphonate and phosphinate metabolism

1. ATP:acetate phosphotransferase, EC 2.7.2.1, 2.7.2.15
   ATP + Acetate ⇌ ADP + Acetylphosphate  (cytosol)
   Genes: 767462_._3_._peg_._1129 or 767462_._3_._peg_._1558 or 767462_._3_._peg_._1835 or 767462_._3_._peg_._2197 or 767462_._3_._peg_._2199
2. acetyl-CoA:phosphate acetyltransferase, EC 2.3.1.8
   Phosphate + Acetyl-CoA ⇌ CoA + Acetylphosphate  (cytosol)
   Genes: 767462_._3_._peg_._1592
Subsystem: Taurine and hypotaurine metabolism

1. N-(D-1-carboxyethyl)-beta-alanine:NAD+ oxidoreductase (beta-alanine-forming), EC 1.5.1.26
   H2O + NAD + beta-Alanopine ⇌ NADH + Pyruvate + H+ + beta-Alanine  (cytosol)
   Genes: 767462_._3_._peg_._1382
Subsystem: pyruvate fermentation to opines

1. acetaldehyde:NAD+ oxidoreductase (CoA-acetylating), EC 1.2.1.10
   NAD + CoA + Acetaldehyde ⇌ NADH + Acetyl-CoA + H+  (cytosol)
   Genes: 767462_._3_._peg_._1842
2. L-phenylalanine carboxy-lyase (phenylethylamine-forming), EC 4.1.1.28, 4.1.1.53
   L-Phenylalanine + H+ → CO2 + Phenethylamine  (cytosol)
   Genes: 767462_._3_._peg_._1094
Subsystem: Phenylalanine metabolism

1. Acetyl-CoA:acetyl-CoA C-acetyltransferase, EC 2.3.1.9
   2 Acetyl-CoA ⇌ CoA + Acetoacetyl-CoA  (cytosol)
   Genes: 767462_._3_._peg_._1677 or 767462_._3_._peg_._1677
2. primary_alcohol:NAD+ oxidoreductase, EC 1.1.1.1, 1.1.1.71
   NAD + 1-Alcohol ⇌ NADH + H+ + RCHO  (cytosol)
   Genes: 767462_._3_._peg_._1842
Subsystem: Fatty Acid Degradation

1. L-Citrulline N5-carbamoyldihydrolase, EC 3.5.1.20
   H2O + 2 H+ + Citrulline ⇌ CO2 + NH3 + Ornithine  (cytosol)
   Genes: 767462_._3_._peg_._1153 or 767462_._3_._peg_._1386 or 767462_._3_._peg_._1387
Subsystem: L-proline biosynthesis II (from arginine)

1. UDP-N-acetyl-D-mannosamine:N-acetyl-beta-D-glucosaminyldiphosphoundecaprenol beta-1,4-N-acetylmannosaminyltransferase, EC 2.4.1.187
   UDP-N-acetyl-D-mannosamine + Undecaprenyl diphospho N-acetyl-glucosamine ⇌ UDP + N-Acetyl-beta-D-mannosaminyl-1,4-N-acetyl-D- glucosaminyldiphosphoundecaprenol  (cytosol)
   Genes: 767462_._3_._peg_._1797
Subsystem: poly(ribitol phosphate) wall teichoic acid biosynthesis I (B. subtilis)

1. rxn07312, EC 2.1.1.41
   S-Adenosyl-L-methionine + Cycloartenol ⇌ S-Adenosyl-homocysteine + H+ + 24-Methylenecycloartanol  (cytosol)
   Genes: 767462_._3_._peg_._1383
2. S-Adenosyl-L-methionine:zymosterol C-methyltransferase, EC 2.1.1.41
   S-Adenosyl-L-methionine + Zymosterol ⇌ S-Adenosyl-homocysteine + H+ + Fecosterol  (cytosol)
   Genes: 767462_._3_._peg_._1383
Subsystem: Steroid biosynthesis

1. sucrose:sucrose 1'-beta-D-fructosyltransferase, EC 2.4.1.99
   2 Sucrose ⇌ D-Glucose + 1F-beta-D-Fructosylsucrose  (cytosol)
   Genes: 767462_._3_._peg_._1407 or 767462_._3_._peg_._1795
Subsystem: fructan biosynthesis

1. glycerol transport in/out via diffusion reversible
   Glycerol [cytosol] ⇌ Glycerol [extracellular]
   Genes: 767462_._3_._peg_._556
Subsystem: glycerol degradation I

1. ATP:3'-dephospho-CoA 5-triphosphoribosyltransferase, EC 2.4.2.52, 2.7.8.25
   ATP + Dephospho-CoA ⇌ Adenine + 2'-(5''-triphosphoribosyl)-3'-dephospho-CoA  (cytosol)
   Genes: 767462_._3_._peg_._1535
Subsystem: citrate lyase activation

1. rxn03762, EC 2.5.1.66
   L-Arginine + Glyceraldehyde3-phosphate ⇌ Phosphate + H+ + L-N2-(2-Carboxyethyl)arginine  (cytosol)
   Genes: 767462_._3_._peg_._253
Subsystem: Clavulanic acid biosynthesis

1. ATP:riboflavin 5'-phosphotransferase, EC 2.7.1.26
   ATP + Riboflavin ⇌ ADP + FMN + H+  (cytosol)
   Genes: 767462_._3_._peg_._913 and 767462_._3_._peg_._913
2. ATP:FMN adenylyltransferase, EC 2.7.7.2
   ATP + FMN → PPi + FAD  (cytosol)
   Genes: 767462_._3_._peg_._913 and 767462_._3_._peg_._913
Subsystem: Riboflavin metabolism

1. Sedoheptulose 1,7-bisphosphate D-glyceraldehyde-3-phosphate-lyase, EC 4.1.2.-, 4.1.2.13
   Sedoheptulose 1,7-bisphosphate ⇌ Glycerone-phosphate + D-Erythrose4-phosphate  (cytosol)
   Genes: 767462_._3_._peg_._529
2. D-fructose-6-phosphate D-erythrose-4-phosphate-lyase (adding phosphate; acetyl-phosphate-forming), EC 4.1.2.22
   Phosphate + D-fructose-6-phosphate → H2O + Acetylphosphate + D-Erythrose4-phosphate  (cytosol)
   Genes: 767462_._3_._peg_._1704
Subsystem: Carbon fixation in photosynthetic organisms

1. acetyl-CoA:acetoacetyl-CoA C-acetyltransferase (thioester-hydrolysing, carboxymethyl-forming), EC 2.3.3.10, 4.1.3.5
   H2O + Acetyl-CoA + Acetoacetyl-CoA → CoA + H+ + HMG-CoA  (cytosol)
   Genes: 767462_._3_._peg_._1675
Subsystem: Synthesis and degradation of ketone bodies

1. rxn07261, EC 2.7.8.1
   CMP + 2 H+ + Plasmenylethanolamine ⇌ CDPethanolamine + 1-Alkenyl-2-acylglycerol  (cytosol)
   Genes: 767462_._3_._peg_._1474
2. CDPethanolamine:1-alkyl-2-acylglycerol ethanolaminephosphotransferase, EC 2.7.8.1
   CDPethanolamine + 1-Alkyl-2-acylglycerol ⇌ CMP + 2 H+ + 1-Alkyl-2-acylglycerophosphoethanolamine  (cytosol)
   Genes: 767462_._3_._peg_._1474
Subsystem: Ether lipid metabolism

1. UDP galactose:undecaprenyl-phosphate galactose phosphotransferase, EC 2.7.8.6
   UDP-galactose + Undecaprenylphosphate ⇌ UMP + alpha-D-Galactosyl-diphosphoundecaprenol  (cytosol)
   Genes: 767462_._3_._peg_._1977
Subsystem: succinoglycan biosynthesis

1. rxn03921, EC 1.2.1.-
   H2O + NAD + 1-Hydroxy-2-naphthaldehyde ⇌ NADH + 2 H+ + 1-Hydroxy-2-naphthoate  (cytosol)
   Genes: 767462_._3_._peg_._1422
2. 2-formylbenzoate:NAD+ oxidoreductase, EC 1.2.1.78
   H2O + NAD + o-Formylbenzoic acid ⇌ NADH + 2 H+ + Phthalate  (cytosol)
   Genes: 767462_._3_._peg_._1422
Subsystem: Polycyclic aromatic hydrocarbon degradation

1. 6-Amino-2-oxohexanoate cyclation
   2-Oxo-6-aminocaproate → H2O + H+ + delta1-Piperideine-2-carboxylate  (cytosol)
Subsystem: Lysine degradation

1. S-Adenosyl-L-methionine:5,7,4'-trihydroxyflavone 4'-O-methyltransferase, EC 2.1.1.75
   S-Adenosyl-L-methionine + Apigenin ⇌ S-Adenosyl-homocysteine + H+ + Acacetin  (cytosol)
   Genes: 767462_._3_._peg_._894
Subsystem: Flavone and flavonol biosynthesis

1. ATP:streptomycin 6-phosphotransferase, EC 2.7.1.72
   ATP + Streptomycin ⇌ ADP + Streptomycin 6-phosphate  (cytosol)
   Genes: 767462_._3_._peg_._2270 or 767462_._3_._peg_._2271
Subsystem: Streptomycin biosynthesis

1. Farnesyl diphosphate:Isopentenyl diphosphate farnesyl cistransferase, EC 2.5.1.-
   Isopentenyldiphosphate + Farnesyldiphosphate → PPi + H+ + trans,trans,cis-Geranylgeranyl diphosphate  (cytosol)
   Genes: 767462_._3_._peg_._901
Subsystem: rubber biosynthesis

1. nitrite:NADP+ oxidoreductase, EC 1.7.1.2, 1.7.1.3
   H2O + NADP + Nitrite ⇌ NADPH + H+ + Nitrate  (cytosol)
   Genes: 767462_._3_._peg_._2216
Subsystem: Nitrogen metabolism

1. dimethylallyl-diphosphate:leachianone-G 2''-dimethylallyltransferase, EC 2.5.1.71
   DMAPP + Leachianone G ⇌ PPi + H+ + Sophoraflavanone G  (cytosol)
   Genes: 767462_._3_._peg_._666
Subsystem: sophoraflavanone G biosynthesis

1. Phosphoenolpyruvate:glycerone phosphotransferase, EC 2.7.1.121
   Phosphoenolpyruvate + Glycerone ⇌ Pyruvate + Glycerone-phosphate  (cytosol)
   Genes: 767462_._3_._peg_._481 or 767462_._3_._peg_._481 or 767462_._3_._peg_._480 or 767462_._3_._peg_._479
Subsystem: glycerol degradation V

1. rxn11040, EC 1.1.1.343, 1.1.1.44
   NAD + 6-Phospho-D-gluconate ⇌ NADH + CO2 + D-Ribulose5-phosphate  (cytosol)
   Genes: 767462_._3_._peg_._2295
Subsystem: heterolactic fermentation

1. F(1)-ATPase, EC 3.6.3.14, 7.1.2.2
   ADP [cytosol] + Phosphate [cytosol] + 4 H+ [extracellular] ⇌ H2O [cytosol] + ATP [cytosol] + 3 H+ [cytosol]
   Genes: 767462_._3_._peg_._1527 and 767462_._3_._peg_._1528 and 767462_._3_._peg_._1529 and 767462_._3_._peg_._1530 and 767462_._3_._peg_._1531
Subsystem: ATP biosynthesis

1. alanine racemase, EC 5.1.1.1
   L-Alanine ⇌ D-Alanine  (cytosol)
   Genes: 767462_._3_._peg_._286 or (767462_._3_._peg_._1930 or 767462_._3_._peg_._2029 or 767462_._3_._peg_._2080)
2. D-AlanineD-Alanine ligase (ADP-forming), EC 6.3.2.4
   ATP + 2 D-Alanine → ADP + Phosphate + H+ + Ala-Ala  (cytosol)
Subsystem: D-Alanine metabolism

1. (S)-malate hydro-lyase (fumarate-forming), EC 4.2.1.2
   L-Malate ⇌ H2O + Fumarate  (cytosol)
   Genes: 767462_._3_._peg_._1373
Subsystem: Citrate cycle (TCA cycle)

1. CTP:3-deoxy-D-manno-octulosonate cytidylyltransferase, EC 2.7.7.38
   CTP + KDO → PPi + H+ + CMP-KDO  (cytosol)
   Genes: 767462_._3_._peg_._902
Subsystem: Lipopolysaccharide biosynthesis

1. D-lactate dehydrogenase, EC 1.1.-.-, 1.1.2.4, 1.1.5.-
   D-Lactate + Ubiquinone-8 → Pyruvate + Ubiquinol-8  (cytosol)
   Genes: 767462_._3_._peg_._1892 or 767462_._3_._peg_._86
Subsystem: superpathway of methylglyoxal degradation

1. 2'-hydroxybiphenyl-2-sulfinate sulfohydrolase, EC 3.13.1.3
   H2O + 2'-Hydroxybiphenyl-2-sulfinate ⇌ Sulfite + 2-Biphenylol  (cytosol)
   Genes: 767462_._3_._peg_._2196
Subsystem: dibenzothiophene desulfurization

1. 3-Ketolactose galactohydrolase, EC 3.2.1.23
   H2O + 3-Ketolactose ⇌ beta-D-Glucose + 3-Keto-beta-D-galactose  (cytosol)
   Genes: 767462_._3_._peg_._686 or 767462_._3_._peg_._687
Subsystem: lactose degradation II

1. violaxanthin-neoxanthin isomerase (epoxide-opening), EC 5.3.99.9
   Violaxanthin ⇌ Neoxanthin  (cytosol)
   Genes: 767462_._3_._peg_._213 or 767462_._3_._peg_._354
2. violaxanthin-neoxanthin isomerase (epoxide-opening), EC 5.3.99.9
   9'-cis-Neoxanthin ⇌ 9-cis-Violaxanthin  (cytosol)
   Genes: 767462_._3_._peg_._213 or 767462_._3_._peg_._354
Subsystem: Carotenoid biosynthesis

1. (Z)-phenylacetaldehyde-oxime hydro-lyase, EC 4.99.1.7
   (Z)-Phenylacetaldehyde oxime ⇌ H2O + Benzyl cyanide  (cytosol)
   Genes: 767462_._3_._peg_._286
Subsystem: Cyanoamino acid metabolism

1. Trichloroethanol:NAD+ oxidoreductase, EC 1.1.1.1
   NADH + H+ + Chloral hydrate ⇌ H2O + NAD + Trichloroethanol  (cytosol)
   Genes: 767462_._3_._peg_._1842
Subsystem: Metabolism of xenobiotics by cytochrome P450

1. ATP:glycerol 3-phosphotransferase, EC 2.7.1.30
   ATP + Glycerol ⇌ ADP + H+ + Glycerol-3-phosphate  (cytosol)
   Genes: 767462_._3_._peg_._2202
2. Glycerol:NAD+ oxidoreductase, EC 1.1.1.-, 1.1.1.1, 1.1.1.21
   NAD + Glycerol ⇌ NADH + H+ + D-Glyceraldehyde  (cytosol)
   Genes: 767462_._3_._peg_._1842
Subsystem: Glycerolipid metabolism

1. rxn07493, EC 2.7.7.-, 2.7.7.69
   Phosphate + H+ + GDP-L-galactose ⇌ GDP + L-Galactose 1-phosphate  (cytosol)
   Genes: 767462_._3_._peg_._1295
Subsystem: Ascorbate and aldarate metabolism

1. CMP-N-acetylneuraminate:alpha-N-acetylneuraminyl-2,3-beta-D-galactoside alpha-2,8-N-acetylneuraminyltransferase, EC 2.4.99.8
   CMP-N-acetylneuraminate + GM3 ⇌ CMP + H+ + GD3  (cytosol)
   Genes: 767462_._3_._peg_._845
2. D-Galactosyl-N-acetyl-D-galactosaminyl-(N-acetylneuraminyl)-D- galactosyl-D-glucosylceramide galactohydrolase, EC 3.2.1.23
   H2O + GM1 ⇌ Galactose + GM2  (cytosol)
   Genes: 767462_._3_._peg_._686 or 767462_._3_._peg_._687
Subsystem: Glycosphingolipid biosynthesis - ganglio series

1. 4-Carboxymuconolactone carboxy-lyase, EC 4.1.1.44
   H+ + 4-Carboxymuconolactone → CO2 + 3-oxoadipate-enol-lactone  (cytosol)
   Genes: 767462_._3_._peg_._1834 or 767462_._3_._peg_._487
2. 4-hydroxybenzoate,NADH:oxygen oxidoreductase (1-hydroxylating, decarboxylating), EC 1.14.13.64
   H2O + NAD + CO2 + Quinol → NADH + O2 + 2 H+ + 4-Hydroxybenzoate  (cytosol)
Subsystem: Benzoate degradation

1. rxn02604, EC 3.2.1.119
   Mandelonitrile + Vicianose ⇌ H2O + (R)-Vicianin  (cytosol)
   Genes: 767462_._3_._peg_._1954
Subsystem: vicianin bioactivation

1. rxn04658, EC 1.2.1.-
   NADPH + H+ + N2-Acetyl-L-aminoadipyl-delta-phosphate → NADP + Phosphate + N2-Acetyl-L-aminoadipate semialdehyde  (cytosol)
   Genes: 767462_._3_._peg_._1422
Subsystem: L-lysine biosynthesis V

1. 5-fluorouridine monophosphate:diphosphate phospho-alpha-D-ribosyl-transferase, EC 2.4.2.10
   PRPP + 5-FU ⇌ PPi + 5-Fluorouridine monophosphate  (cytosol)
   Genes: 767462_._3_._peg_._598
2. 5'-deoxy-5-fluorocytidine aminohydrolase, EC 3.5.4.5
   H2O + H+ + 5'-Deoxy-5-fluorocytidine ⇌ NH3 + Doxifluridine  (cytosol)
   Genes: 767462_._3_._peg_._842
Subsystem: Drug metabolism - other enzymes

1. methyloxaloacetate carboxy-lyase (2-oxobutanoate-forming), EC 4.1.1.3
   CO2 + 2-Oxobutyrate ⇌ H+ + Methyloxaloacetate  (cytosol)
   Genes: 767462_._3_._peg_._986
Subsystem: C5-Branched dibasic acid metabolism

1. ATP:Sedoheptulose 7-phosphate 1-phosphotransferase, EC 2.7.1.11
   ATP + Sedoheptulose7-phosphate ⇌ ADP + H+ + Sedoheptulose 1,7-bisphosphate  (cytosol)
   Genes: 767462_._3_._peg_._1311 or (767462_._3_._peg_._2270 or 767462_._3_._peg_._2271)
Subsystem: sedoheptulose bisphosphate bypass

1. D-glucose-6-phosphate:NADP+ 1-oxidoreductase, EC 1.1.1.363, 1.1.1.49
   NADP + D-glucose-6-phosphate ⇌ NADPH + H+ + 6-phospho-D-glucono-1-5-lactone  (cytosol)
   Genes: 767462_._3_._peg_._435
Subsystem: pentose phosphate pathway (oxidative branch) I

1. 7,8-dihydropteroate:L-glutamate ligase (ADP-forming), EC 6.3.2.12, 6.3.2.17
   ATP + L-Glutamate + Dihydropteroate → ADP + Phosphate + H+ + Dihydrofolate  (cytosol)
   Genes: 767462_._3_._peg_._1486 and 767462_._3_._peg_._1486
2. Tetrahydrofolate:L-glutamate gamma-ligase (ADP-forming), EC 6.3.2.17
   ATP + L-Glutamate + Tetrahydrofolate → ADP + Phosphate + H+ + THF-L-glutamate  (cytosol)
   Genes: 767462_._3_._peg_._1486 and 767462_._3_._peg_._1486
Subsystem: Folate biosynthesis

1. S-adenosyl-L-methionine:S-adenosyl-L-methionine 3-amino-3-carboxypropyltransferase, EC 2.5.1.43
   3 S-Adenosyl-L-methionine ⇌ 4 H+ + 3 5-Methylthioadenosine + Nicotianamine  (cytosol)
   Genes: 767462_._3_._peg_._925
Subsystem: 2'-deoxymugineic acid phytosiderophore biosynthesis

1. D-Arabinonate hydro-lyase, EC 4.2.1.5
   D-Arabinonate ⇌ H2O + 2-Dehydro-3-deoxy-D-xylonate  (cytosol)
   Genes: 767462_._3_._peg_._1645 or 767462_._3_._peg_._1764 or 767462_._3_._peg_._1765
Subsystem: superpathway of pentose and pentitol degradation

1. 1,4-dihydroxy-2-naphthoate octaprenyltransferase, EC 2.5.1.74
   1-4-Dihydroxy-2-naphthoate + Farnesylfarnesylgeraniol → CO2 + PPi + 2-Demethylmenaquinol 8  (cytosol)
Subsystem: superpathway of chorismate metabolism

1. (S)-3-methyl-2-oxopentanoate:NAD+ 2-oxidoreductase (CoA-methylbutanoylating), EC 1.2.1.-, 1.2.1.25
   NAD + CoA + 3MOP → NADH + CO2 + 2-Methylbutyryl-CoA  (cytosol)
Subsystem: L-isoleucine degradation I

1. 4-methyl-2-oxopentanoate:NAD+ oxidoreductase (CoA-mehtylpropanoylating), EC 1.2.1.25
   NAD + CoA + 4MOP → NADH + CO2 + Isovaleryl-CoA  (cytosol)
Subsystem: L-leucine degradation I

1. UDP-N-acetyl-D-glucosamine:undecaprenyl-phosphate N-acetyl-D-glucosamine phosphotransferase, EC 2.7.8.33
   UDP-N-acetylglucosamine + Undecaprenylphosphate → UMP + Undecaprenyl diphospho N-acetyl-glucosamine  (cytosol)
Subsystem: enterobacterial common antigen biosynthesis